Caprolactam degradation in Salmonella typhimurium (strain 4/74)
Subsystem of Path2Models BMID000000141954, a genome-scale metabolic model of Salmonella typhimurium (strain 4/74). It holds 2 reactions and 2 genes.
The model assigns no subsystems; reactions are grouped by the KEGG pathway of their KEGG reaction, so a group may be only a fragment of its pathway. Arrows are two-way because the pipeline did not curate directions.

1. (S)-3-hydroxyacyl-CoA:NAD+ oxidoreductase, EC 1.1.1.157, 1.1.1.35
   H(+) + NADH(2-) + 3-oxoadipyl-CoA(5-) <=> 3-hydroxyadipyl-CoA + NAD(+)  (intracellular)
   Genes: STM474_2487 or STM474_4161

2. (3S)-3-hydroxyacyl-CoA hydro-lyase, EC 4.2.1.17
   H2O + 2,3-didehydroadipoyl-CoA <=> 3-hydroxyadipyl-CoA  (intracellular)
   Genes: STM474_2487 or STM474_4161